One subsystem of filtered-Reactions.tbl (DriesClose/Validation-PaRMMoSaHN), a genome-scale metabolic model of an organism or community that the file does not name: 5 reactions and 1 gene.

- H2O + two linked disacharide pentapeptide murein units (uncrosslinked, middle of chain) <-> D-Alanine + two linked disacharide pentapeptide and tetrapeptide murein units (uncrosslinked, middle of chain) in the cytosol. murein D,D-carboxypeptidase (murein5p5p) (periplasm) (EC 3.4.16.4), encoded by KMAKEL_04465.
- D-Alanine + two disacharide linked murein units, tetrapeptide corsslinked tetrapeptide (A2pm->D-ala) (middle of chain) -> H2O + two disacharide linked murein units, pentapeptide crosslinked tetrapeptide (A2pm->D-ala) (middle of chain) in the cytosol. murein D,D-carboxypeptidase (murein5px4p) (periplasm) (EC 3.4.16.4), encoded by KMAKEL_04465.
- D-Alanine + three disacharide linked murein units (tetrapeptide crosslinked tetrapeptide (A2pm->D-ala) & tetrapeptide corsslinked tetrapeptide (A2pm->D-ala)) (middle of chain) -> H2O + three disacharide linked murein units (pentapeptide crosslinked tetrapeptide (A2pm->D-ala) tetrapeptide corsslinked tetrapeptide (A2pm->D-ala)) (middle of chain) in the cytosol. murein D,D-carboxypeptidase (murein5px4px4p) (periplasm) (EC 3.4.16.4), encoded by KMAKEL_04465.
- H2O + two linked disacharide pentapeptide and tetrapeptide murein units (uncrosslinked, middle of chain) <-> D-Alanine + two linked disacharide tetrapeptide murein units (uncrosslinked, middle of chain) in the cytosol. murein D,D-carboxypeptidase (murein5p4p) (periplasm) (EC 3.4.16.4), encoded by KMAKEL_04465.
- H2O + two linked disacharide pentapeptide and tripeptide murein units (uncrosslinked, middle of chain) <-> D-Alanine + two linked disacharide tetrapeptide and tripeptide murein units (uncrosslinked, middle of chain) in the cytosol. murein D,D-carboxypeptidase (murein5p3p) (periplasm) (EC 3.4.16.4), encoded by KMAKEL_04465.

Subsystem: peptidoglycan maturation (meso-diaminopimelate containing)